One subsystem of Lactobacillus fabifermentans DSM 21115 (Tjmoutinho/Lactobacillus), a genome-scale metabolic model of Lactiplantibacillus fabifermentans DSM 21115: 4 reactions and 7 genes.
The model file names no subsystems; reactions are grouped by the subsystem or pathway that their identifiers have in BiGG, VMH, KEGG or MetaCyc, so a group may be only a fragment of its pathway.

1. D-arabino-hex-3-ulose-6-phosphate isomerase, EC 5.3.1.27
   D-arabino-6-Phospho-hex-3-ulose <-> D-fructose-6-phosphate  (cytosol)
   Genes: 1578_._21_._peg_._2424

2. ATP:D-fructose-6-phosphate 1-phosphotransferase, EC 2.7.1.11
   ATP + D-fructose-6-phosphate <-> ADP + H+ + D-fructose-1,6-bisphosphate  (cytosol)
   Genes: 1578_._21_._peg_._1636 or (1578_._21_._peg_._2834 or 1578_._21_._peg_._929)

3. D-Fructose-1,6-bisphosphate 1-phosphohydrolase, EC 3.1.3.11
   H2O + D-fructose-1,6-bisphosphate -> Phosphate + D-fructose-6-phosphate  (cytosol)
   Genes: 1578_._21_._peg_._628 or 1578_._21_._peg_._2590

4. D-fructose-1,6-bisphosphate D-glyceraldehyde-3-phosphate-lyase (glycerone-phosphate-forming), EC 4.1.2.13
   D-fructose-1,6-bisphosphate <-> Glycerone-phosphate + Glyceraldehyde3-phosphate  (cytosol)
   Genes: 1578_._21_._peg_._119

Subsystem: Methane metabolism